Path2Models BMID000000141230: Riboflavin metabolism
Organism: Spirosoma linguale (strain ATCC 33905 / DSM 74 / LMG 10896)
12 reactions and 16 genes.
The model assigns no subsystems; reactions are grouped by the KEGG pathway of their KEGG reaction, so a group may be only a fragment of its pathway. Arrows are two-way because the pipeline did not curate directions.

- H(+) + ATP + flavin mononucleotide ⇌ diphosphate(3-) + FAD in the intracellular. ATP:FMN adenylyltransferase (EC 2.7.7.2), encoded by Slin_0790 or MetaCyc_GHKB_792_MONOMER.
- 3 H2O + GTP ⇌ 2 H(+) + diphosphate(3-) + formate + 2,5-diamino-4-hydroxy-6-(5-phosphonatoribosylamino)pyrimidine(3-) in the intracellular. GTP 7,8-8,9-dihydrolase (diphosphate-forming) (EC 3.5.4.25), encoded by Slin_6384 or MetaCyc_GHKB_6441_MONOMER.
- H(+) + H2O + 2,5-diamino-4-hydroxy-6-(5-phosphonatoribosylamino)pyrimidine(3-) ⇌ NH4(+) + 5-amino-6-(5-phospho-D-ribosylamino)uracil in the intracellular. 2,5-Diamino-6-hydroxy-4-(5-phosphoribosylamino)-pyrimidine 2-aminohydrolase (EC 3.5.4.26), encoded by Slin_2937 or MetaCyc_GHKB_2960_MONOMER.
- H(+) + 5-amino-6-(5-phospho-D-ribosylamino)uracil + NADPH ⇌ 5-amino-6-(5-phospho-D-ribitylamino)uracil + NADP(+) in the intracellular. 5-amino-6-(5-phosphoribitylamino)uracil:NADP+ 1'-oxidoreductase (EC 1.1.1.193), encoded by Slin_2937 or MetaCyc_GHKB_2960_MONOMER.
- 5-amino-6-(D-ribitylamino)uracil + phosphate ⇌ 5-amino-6-(5-phospho-D-ribitylamino)uracil + H2O in the intracellular. R07280 (EC 3.1.3.-), no gene assigned.
- 2 H(+) + flavin mononucleotide + NADPH ⇌ FMNH2 + NADP(+) in the intracellular. FMNH2:NADP+ oxidoreductase (EC 1.5.1.-, 1.5.1.29, 1.5.1.38, 1.5.1.39), encoded by MetaCyc_GHKB_5380_MONOMER or MetaCyc_GHKB_6371_MONOMER or MetaCyc_GHKB_477_MONOMER.
- 2 H(+) + NADH(2-) + flavin mononucleotide ⇌ FMNH2 + NAD(+) in the intracellular. FMNH2:NAD+ oxidoreductase (EC 1.5.1.-, 1.5.1.29, 1.5.1.39, 1.5.1.41, 1.5.1.42), encoded by MetaCyc_GHKB_2859_MONOMER or MetaCyc_GHKB_3343_MONOMER or MetaCyc_GHKB_6404_MONOMER.
- H(+) + 1-deoxy-L-glycero-tetrulose 4-phosphate + formate ⇌ D-ribulose 5-phosphate(2-) in the intracellular. D-ribulose 5-phosphate formate-lyase (L-3,4-dihydroxybutan-2-one 4-phosphate-forming) (EC 4.1.99.12), encoded by Slin_6384 or MetaCyc_GHKB_6441_MONOMER.
- H(+) + flavin mononucleotide + ADP ⇌ riboflavin + ATP in the intracellular. ATP:riboflavin 5'-phosphotransferase (EC 2.7.1.26), encoded by Slin_0790 or MetaCyc_GHKB_792_MONOMER.
- H(+) + riboflavin + 5-amino-6-(D-ribitylamino)uracil ⇌ H(+) + 2 6,7-dimethyl-8-(1-D-ribityl)lumazine in the intracellular. 6,7-Dimethyl-8-(1-D-ribityl)lumazine:6,7-dimethyl-8-(1-D-ribityl)lumazine 2,3-butanediyltransferase (EC 2.5.1.9), encoded by Slin_0293 or MetaCyc_GHKB_293_MONOMER or MetaCyc_GHKB_5679_MONOMER.
- H(+) + 6,7-dimethyl-8-(1-D-ribityl)lumazine + 2 H2O + phosphate ⇌ H(+) + 1-deoxy-L-glycero-tetrulose 4-phosphate + 5-amino-6-(D-ribitylamino)uracil in the intracellular. 5-amino-6-(D-ribitylamino)uracil butanedionetransferase (EC 2.5.1.78, 2.5.1.9), encoded by Slin_5633 or MetaCyc_GHKB_5679_MONOMER.
- H(+) + CDP + flavin mononucleotide ⇌ riboflavin + CTP(3-) in the intracellular. CTP:riboflavin 5'-phosphotransferase (EC 2.7.1.161), encoded by Slin_0790.

Genes: Slin_6384, MetaCyc_GHKB_6441_MONOMER, Slin_0790, MetaCyc_GHKB_792_MONOMER, Slin_2937, MetaCyc_GHKB_2960_MONOMER, Slin_5633, MetaCyc_GHKB_5679_MONOMER, Slin_0293, MetaCyc_GHKB_293_MONOMER, MetaCyc_GHKB_2859_MONOMER, MetaCyc_GHKB_3343_MONOMER, MetaCyc_GHKB_6404_MONOMER, MetaCyc_GHKB_5380_MONOMER, MetaCyc_GHKB_6371_MONOMER, MetaCyc_GHKB_477_MONOMER